AGORA2 Actinobacillus pleuropneumoniae serovar 1 str 4074: Miscellaneous
Organism: Actinobacillus pleuropneumoniae serovar 1 str 4074
13 reactions and 19 genes.

reaction | equation | compartment | EC | gene rule | PMID
ADP:alpha-D-aldose-1-phosphate adenylyltransferase | ADP + beta-L-Aldose 1-phosphate <=> ADP-aldose + phosphate | cytosol | - | DRF63_RS10100 [WP_005599477.1] | -
Alcohol Dehydrogenase (Methanol) | methanol + NAD+ <=> formaldehyde + H+ + NADH | cytosol | 1.1.1.244 | DRF63_RS01820 [WP_005596299.1] | -
Amide hydrolase | Amide + H2O <=> R total + Ammonium | cytosol | - | APPSER1_RS05870 or argE [WP_005597944.1] | -
cyclic 2,3-diphosphoglycerate synthase | 2,3-bisphosphonato-D-glycerate(5-) + ATP + H+ <=> ADP + Cyclic 2,3-bisphospho-D-glycerate + phosphate | cytosol | - | APPSER1_RS04225 or ispF [WP_005597258.1] | -
2-Deoxyribonucleoside triphosphate:oxydized-thioredoxin 2-oxidoreductase | 2-Deoxyribonucleoside triphosphate + H2O + Oxidized thioredoxin <=> Ribonucleoside triphosphate + Reduced thioredoxin | cytosol | - | WP_043991914.1 | -
D-Glyceraldehyde 3-phosphate phosphatase | L-arginine + Glyceraldehyde 3-phosphate <=> H+ + L-N2-(2-Carboxyethyl)arginine + phosphate | cytosol | - | APPSER1_RS06915 or murA [WP_005598334.1] | -
Carboxylic Acid Dissociation | CO2 + H2O <=> H+ + Bicarbonate | cytosol | 4.2.1.1 | can [WP_005597113.1] or APPSER1_RS03815 or APPSER1_RS06355 | -
Peptidylproline Cis-Trans-Isomerase | Peptidylproline-(Omega=0) <=> Peptidylproline-(Omega=180) | cytosol | 5.2.1.8 | DRF63_RS02135 [WP_005596425.1] or DRF63_RS05505 [WP_005597752.1] | -
alcohol:NAD+ oxidoreductase | 2-Hydroxymethylnaphthalene + NAD+ <=> 2-Naphthaldehyde + H+ + NADH | cytosol | - | APPSER1_RS05475 or APPSER1_RS10345 | -
alcohol:NAD+ oxidoreductase | 1-Hydroxymethylnaphthalene + NAD+ <=> 1-Naphthaldehyde + H+ + NADH | cytosol | - | APPSER1_RS10345 or APPSER1_RS05475 | -
primary_alcohol:NAD+ oxidoreductase | Primary alcohol + NAD+ <=> Aldehyde + H+ + NADH | cytosol | - | APPSER1_RS05475 or APPSER1_RS10345 | -
Peroxidase (Multiple Substrates) | Hydrogen peroxide + methanol => formaldehyde + 2 H2O | cytosol | 1.11.1.21, 1.11.1.6, 1.11.1.7 | (DRF63_RS05435 [WP_043991834.1] or APPSER1_RS05350) or WP_043991797.1 | -
Secondary_alcohol:NAD+ oxidoreductase | Secondary alcohol + NAD+ <=> H+ + Ketone + NADH | cytosol | - | APPSER1_RS05475 or APPSER1_RS10345 | -

Genes: DRF63_RS10100, DRF63_RS01820, APPSER1_RS05870, argE, APPSER1_RS04225, ispF, WP_043991914.1, APPSER1_RS06915, murA, can, APPSER1_RS03815, APPSER1_RS06355, DRF63_RS02135, DRF63_RS05505, APPSER1_RS05475, APPSER1_RS10345, DRF63_RS05435, APPSER1_RS05350, WP_043991797.1